Path2Models BMID000000142155: Glycolysis / Gluconeogenesis
Organism: Candidatus Carsonella ruddii PC isolate NHV
1 reaction and 1 gene.
The model assigns no subsystems; reactions are grouped by the KEGG pathway of their KEGG reaction, so a group may be only a fragment of its pathway. Arrows are two-way because the pipeline did not curate directions.

1. pyruvate:thiamin diphosphate acetaldehydetransferase (decarboxylating), EC 1.2.4.1, 2.2.1.6, 4.1.1.1
   H(+) + H(+) + pyruvate + Thiamine diphosphate ⇌ CO(2) + 2-Hydroxyethyl-ThPP  (intracellular)
   Genes: A357_0155